Gut microbiome atlas model msp_0349: One carbon pool by folate
Organism: Bacteroides sp. An19 & An51A & An269 & An279 & CAG:702 (metagenomic species pangenome msp_0349)
15 reactions.
The model file names no subsystems; reactions are grouped by the subsystem or pathway that their identifiers have in BiGG, VMH, KEGG or MetaCyc, so a group may be only a fragment of its pathway.

- NADH + H+ + Dihydrofolate → NAD + Tetrahydrofolate in the cytosol. 5,6,7,8-Tetrahydrofolate:NAD+ oxidoreductase (EC 1.5.1.3), no gene assigned.
- ATP + Formate + Tetrahydrofolate → ADP + Phosphate + 10-Formyltetrahydrofolate in the cytosol. Formate:tetrahydrofolate ligase (ADP-forming) (EC 3.5.4.9, 6.3.4.3), no gene assigned.
- H2O + 5-10-Methenyltetrahydrofolate ⇌ H+ + 10-Formyltetrahydrofolate in the cytosol. 5,10-Methenyltetrahydrofolate 5-hydrolase(decyclizing) (EC 3.5.4.9, 6.3.4.3), no gene assigned.
- 10-Formyltetrahydrofolate + L-Methionyl-tRNA → H+ + Tetrahydrofolate + N-Formylmethionyl-tRNA in the cytosol. 10-Formyltetrahydrofolate:L-methionyl-tRNA N-formyltransferase (EC 2.1.2.9), no gene assigned.
- 2 NADP + Tetrahydrofolate → 2 NADPH + 2 H+ + Folate in the cytosol. dihydrofolate reductase (EC 1.5.1.3), no gene assigned.
- 2 NAD + Tetrahydrofolate ⇌ 2 NADH + 2 H+ + Folate in the cytosol. 5,6,7,8-Tetrahydrofolate:NAD+ oxidoreductase (EC 1.5.1.3), no gene assigned.
- NADPH + H+ + Dihydrofolate → NADP + Tetrahydrofolate in the cytosol. 5,6,7,8-Tetrahydrofolate:NADP+ oxidoreductase (EC 1.5.1.3), no gene assigned.
- NADP + 5-10-Methylenetetrahydrofolate ⇌ NADPH + 5-10-Methenyltetrahydrofolate in the cytosol. 5,10-methylenetetrahydrofolate:NADP+ oxidoreductase (EC 1.5.1.5), no gene assigned.
- H2O + 5-10-Methenyltetrahydrofolate ⇌ H+ + 5-Formyltetrahydrofolate in the cytosol. S-Aminomethyldihydrolipoylprotein:(6S)-tetrahydrofolate (EC 2.1.2.10), no gene assigned.
- ATP + 5-Formyltetrahydrofolate → ADP + Phosphate + 5-10-Methenyltetrahydrofolate in the cytosol. 5-Formyltetrahydrofolate cyclo-ligase (ADP-forming) (EC 6.3.3.2), no gene assigned.
- H2O + 5-10-Methenyltetrahydrofolate + GAR → 2 H+ + Tetrahydrofolate + N-Formyl-GAR in the cytosol. rxn03005 (EC 2.1.2.2), no gene assigned.
- NADPH + H+ + 5-10-Methylenetetrahydrofolate → NADP + 5-Methyltetrahydrofolate in the cytosol. 5-methyltetrahydrofolate:NADP+ oxidoreductase (EC 1.5.1.20, 1.7.99.5), no gene assigned.
- NAD + Dihydrofolate → NADH + H+ + Folate in the cytosol. Dihydrofolate:NAD+ oxidoreductase (EC 1.5.1.3), no gene assigned.
- NADP + Dihydrofolate → NADPH + H+ + Folate in the cytosol. Dihydrofolate:NADP+ oxidoreductase (EC 1.5.1.3), no gene assigned.
- NADH + H+ + 5-10-Methylenetetrahydrofolate → NAD + 5-Methyltetrahydrofolate in the cytosol. 5-methyltetrahydrofolate:NAD+ oxidoreductase (EC 1.5.1.20), no gene assigned.